# Propanoate metabolism - Leisingera sp. NJS201
KEGG pathway lev00640
Organism: Leisingera sp. NJS201 (Prokaryotes > Bacteria > Alphaproteobacteria > Leisingera)
Derived from the reference map by orthology, which does not show that the pathway is active here.
Class: Metabolism > Carbohydrate metabolism

Propanoyl-CoA metabolism, propanoyl-CoA => succinyl-CoA (module M00741, complete in this genome)
(1) Propanoyl-CoA => (S)-Methylmalonyl-CoA. ATP + Propanoyl-CoA + HCO3- <=> ADP + Orthophosphate + (S)-Methylmalonyl-CoA (R01859, EC 6.4.1.3). Catalysed by propionyl-CoA carboxylase alpha subunit: ETW23_12400; propionyl-CoA carboxylase beta subunit: ETW23_12430.
(2) (S)-Methylmalonyl-CoA <=> (R)-Methylmalonyl-CoA. (R)-Methylmalonyl-CoA <=> (S)-Methylmalonyl-CoA (R02765, EC 5.1.99.1). Catalysed by methylmalonyl-CoA/ethylmalonyl-CoA epimerase: mce (ETW23_13450).
(3) (R)-Methylmalonyl-CoA <=> Succinyl-CoA (R00833, EC 5.4.99.2). Catalysed by methylmalonyl-CoA mutase: ETW23_12380.

Further reactions
- Propenoyl-CoA <=> 3-Hydroxypropionyl-CoA. 3-Hydroxypropionyl-CoA <=> Propenoyl-CoA + H2O (R03045, EC 4.2.1.17). Catalysed by 3-hydroxyacyl-CoA dehydrogenase / enoyl-CoA hydratase / 3-hydroxybutyryl-CoA epimerase: ETW23_08110.
- 3-Oxopropanoate => Acetyl-CoA. 3-Oxopropanoate + CoA + NAD+ <=> Acetyl-CoA + CO2 + NADH + H+ (R00705, EC 1.2.1.18, 1.2.1.27). Catalysed by malonate-semialdehyde dehydrogenase (acetylating) / methylmalonate-semialdehyde dehydrogenase: ETW23_09920.
- 3-Oxopropanoate => Acetyl-CoA. 3-Oxopropanoate + CoA + NADP+ <=> Acetyl-CoA + CO2 + NADPH + H+ (R00706, EC 1.2.1.18). Catalysed by malonate-semialdehyde dehydrogenase (acetylating) / methylmalonate-semialdehyde dehydrogenase: ETW23_09920.
- Propanoyl-CoA <=> Propionyladenylate. Propionyladenylate + CoA <=> AMP + Propanoyl-CoA (R00926, EC 6.2.1.1, 6.2.1.17). Catalysed by acetyl-CoA synthetase: ETW23_06785, acs (ETW23_08660); propionyl-CoA synthetase: ETW23_08040.
- Propionyladenylate <=> Propanoate. ATP + Propanoate <=> Diphosphate + Propionyladenylate (R01354, EC 6.2.1.1, 6.2.1.17). Catalysed by acetyl-CoA synthetase: ETW23_06785, acs; propionyl-CoA synthetase: ETW23_08040.
- Propanoyl phosphate <=> Propanoyl-CoA. Propanoyl-CoA + Orthophosphate <=> Propanoyl phosphate + CoA (R00921, EC 2.3.1.8). Catalysed by phosphate acetyltransferase: pta (ETW23_02400).
- Thiamin diphosphate + 2-Oxobutanoate => 2-(alpha-Hydroxypropyl)thiamine diphosphate. 2-Oxobutanoate + Thiamin diphosphate <=> 2-(alpha-Hydroxypropyl)thiamine diphosphate + CO2 (R10996, EC 1.2.4.4). Catalysed by 2-oxoisovalerate dehydrogenase E1 component: ETW23_19610.
- 2-(alpha-Hydroxypropyl)thiamine diphosphate + Enzyme N6-(lipoyl)lysine <=> Enzyme N6-(S-propyldihydrolipoyl)lysine + Thiamin diphosphate (R10997, EC 1.2.4.4). Catalysed by 2-oxoisovalerate dehydrogenase E1 component: ETW23_19610.
- Enzyme N6-(dihydrolipoyl)lysine => Enzyme N6-(lipoyl)lysine. Enzyme N6-(dihydrolipoyl)lysine + NAD+ <=> Enzyme N6-(lipoyl)lysine + NADH + H+ (R07618, EC 1.8.1.4). Catalysed by dihydrolipoyl dehydrogenase: lpdA (ETW23_10225), lpdA (ETW23_16145).
- Propanoate <=> Propanoyl-CoA. Acetyl-CoA + Propanoate <=> Acetate + Propanoyl-CoA (R00928, EC 2.8.3.1). Catalysed by propionate CoA-transferase: ETW23_04020.
- Propenoyl-CoA => Propanoyl-CoA. Propanoyl-CoA + NADP+ <=> Propenoyl-CoA + NADPH + H+ (R00919, EC 1.3.1.-). Catalysed by acrylyl-CoA reductase (NADPH): ETW23_11060.
- Acetyl-CoA => Malonyl-CoA. ATP + Acetyl-CoA + HCO3- <=> ADP + Orthophosphate + Malonyl-CoA (R00742, EC 6.4.1.2). Catalysed by acetyl-CoA carboxylase, biotin carboxylase subunit: accC (ETW23_08405); acetyl-CoA carboxylase carboxyl transferase subunit alpha: ETW23_17100; acetyl-CoA carboxylase carboxyl transferase subunit beta: ETW23_21530; acetyl-CoA carboxylase biotin carboxyl carrier protein: accB (ETW23_08410).
- (S)-Methylmalonate semialdehyde => Propanoyl-CoA. (S)-Methylmalonate semialdehyde + CoA + NAD+ <=> Propanoyl-CoA + CO2 + NADH + H+ (R00935, EC 1.2.1.27). Catalysed by malonate-semialdehyde dehydrogenase (acetylating) / methylmalonate-semialdehyde dehydrogenase: ETW23_09920.
- Succinate <=> Succinyl-CoA. ATP + Succinate + CoA <=> ADP + Orthophosphate + Succinyl-CoA (R00405, EC 6.2.1.5). Catalysed by succinyl-CoA synthetase alpha subunit: sucD (ETW23_16110); succinyl-CoA synthetase beta subunit: ETW23_16100.
- (S)-Lactate <=> Lactoyl-CoA. Lactoyl-CoA + Propanoate <=> (S)-Lactate + Propanoyl-CoA (R01449, EC 2.8.3.1). Catalysed by propionate CoA-transferase: ETW23_04020.

Modules complete in this genome
- Propanoyl-CoA metabolism, propanoyl-CoA => succinyl-CoA (M00741)
